1496.6007.PATRIC.KEGGprot.bhi (csbl/cdifficile_diet_interactions): genome-scale metabolic model of an organism or community that the file does not name
File 1496.6007.PATRIC.KEGGprot.bhi.sbml in the GitHub repository csbl/cdifficile_diet_interactions.

The model has 1108 reactions, 1216 metabolites and 1194 genes. Metabolites by compartment: cytosol 1169, extracellular 47.
The model file names no subsystems; reactions are grouped by the subsystem or pathway that their identifiers have in BiGG, VMH, KEGG or MetaCyc, so a group may be only a fragment of its pathway.

Subsystems (reactions, genes):
- Reactions with no subsystem: 106, 179
- Purine metabolism: 73, 83
- Pyrimidine metabolism: 58, 54
- Exchange and demand reactions: 48, 0
- Transport: 43, 0
- Porphyrin and chlorophyll metabolism: 39, 44
- Glycolysis / Gluconeogenesis: 28, 64
- Cysteine and methionine metabolism: 26, 37
- Arginine and proline metabolism: 23, 47
- Fatty acid biosynthesis: 22, 15
- Glycine, serine and threonine metabolism: 20, 30
- Alanine, aspartate and glutamate metabolism: 20, 39
- Fructose and mannose metabolism: 18, 68
- Amino sugar and nucleotide sugar metabolism: 17, 26
- Starch and sucrose metabolism: 16, 34
- Pentose phosphate pathway: 16, 32
- Nicotinate and nicotinamide metabolism: 16, 17
- Ubiquinone and other terpenoid-quinone biosynthesis: 16, 28
- Terpenoid backbone biosynthesis: 15, 14
- Phenylalanine, tyrosine and tryptophan biosynthesis: 15, 23
- Methane metabolism: 15, 29
- Glycerophospholipid metabolism: 14, 21
- Galactose metabolism: 14, 41
- One carbon pool by folate: 14, 8
- Histidine metabolism: 13, 21
- Phenylalanine metabolism: 13, 33
- Pantothenate and CoA biosynthesis: 13, 13
- Valine, leucine and isoleucine biosynthesis: 13, 8
- Lysine biosynthesis: 12, 35
- Folate biosynthesis: 12, 18
- Biosynthesis of unsaturated fatty acids: 11, 5
- Vitamin B6 metabolism: 10, 6
- Riboflavin metabolism: 10, 16
- Tryptophan metabolism: 10, 11
- Pyruvate metabolism: 9, 26
- Glyoxylate and dicarboxylate metabolism: 9, 18
- Thiamine metabolism: 9, 16
- Selenocompound metabolism: 8, 25
- Peptidoglycan biosynthesis: 8, 10
- Glutathione metabolism: 8, 8
- Propanoate metabolism: 8, 13
- Pentose and glucuronate interconversions: 8, 16
- Drug metabolism - other enzymes: 8, 13
- Fatty Acid Degradation: 8, 17
- Butanoate metabolism: 7, 16
- Glycerolipid metabolism: 7, 14
- Nitrogen metabolism: 7, 18
- Chlorocyclohexane and chlorobenzene degradation: 7, 4
- Toluene degradation: 7, 4
- Chloroalkane and chloroalkene degradation: 7, 9
- Streptomycin biosynthesis: 6, 16
- Valine, leucine and isoleucine degradation: 6, 3
- Glucosinolate biosynthesis: 6, 1
- Ascorbate and aldarate metabolism: 5, 14
- Citrate cycle (TCA cycle): 5, 5
- Cyanoamino acid metabolism: 5, 5
- Tyrosine metabolism: 5, 7
- Benzoate degradation: 4, 9
- D-Glutamine and D-glutamate metabolism: 4, 5
- D-Arginine and D-ornithine metabolism: 4, 4
- Aminobenzoate degradation: 4, 8
- Phenylpropanoid biosynthesis: 4, 4
- Lysine degradation: 4, 4
- Lipopolysaccharide biosynthesis: 4, 4
- beta-Alanine metabolism: 4, 4
- Sulfur metabolism: 4, 5
- Monoterpenoid biosynthesis: 4, 1
- Taurine and hypotaurine metabolism: 3, 5
- Biotin metabolism: 3, 4
- Sphingolipid metabolism: 3, 3
- D-Alanine metabolism: 3, 6
- Styrene degradation: 3, 6
- Synthesis and degradation of ketone bodies: 3, 2
- Fluorobenzoate degradation: 3, 3
- fatty acid beta-oxidation II (peroxisome): 3, 6
- Lipoic acid metabolism: 3, 4
- Limonene and pinene degradation: 3, 4
- Drug metabolism - cytochrome P450: 3, 2
- molybdenum cofactor biosynthesis: 2, 9
- Phosphonate and phosphinate metabolism: 2, 2
- Fatty acid elongation: 2, 5
- Carbon fixation in photosynthetic organisms: 2, 8
- Caprolactam degradation: 2, 4
- Inositol phosphate metabolism: 2, 3
- Naphthalene degradation: 2, 5
- Arachidonic acid metabolism: 2, 1
- Butirosin and neomycin biosynthesis: 2, 3
- Carbon fixation pathways in prokaryotes: 2, 2
- dTDP-3-acetamido-alpha-D-fucose biosynthesis: 2, 2
- cyanate degradation: 1, 2
- enterobacterial common antigen biosynthesis: 1, 1
- Steroid hormone biosynthesis: 1, 1
- Biosynthesis of ansamycins: 1, 6
- Biosynthesis of vancomycin group antibiotics: 1, 2
- nylon-6 oligomer degradation: 1, 1
- lactose degradation II: 1, 1
- N-Glycan biosynthesis: 1, 2
- Biosynthesis of siderophore group nonribosomal peptides: 1, 1
- acetyl-CoA fermentation to butanoate II: 1, 1
- Ether lipid metabolism: 1, 1
- superpathway of (Kdo)2-lipid A biosynthesis: 1, 3
- pyruvate fermentation to acetate and lactate I: 1, 5
- Tropane, piperidine and pyridine alkaloid biosynthesis: 1, 2
- superpathway of cytosolic glycolysis (plants), pyruvate dehydrogenase and TCA cycle: 1, 2
- Steroid degradation: 1, 1
- S-methyl-5'-thioadenosine degradation III: 1, 5
- glycerol degradation V: 1, 3
- trehalose degradation I (low osmolarity): 1, 5
- Aminoacyl-tRNA biosynthesis: 1, 1
- Metabolism of xenobiotics by cytochrome P450: 1, 2
- Retinol metabolism: 1, 2
- Xylene degradation: 1, 1
- Carotenoid biosynthesis: 1, 1
- Biosynthesis of 12-, 14- and 16-membered macrolides: 1, 1
- C5-Branched dibasic acid metabolism: 1, 1
- Geraniol degradation: 1, 1
- vancomycin resistance I: 1, 1
- citrate lyase activation: 1, 1
- oleoresin monoterpene volatiles biosynthesis: 1, 0
- nitrate reduction I (denitrification): 1, 0
- L-lysine biosynthesis I: 1, 0
- L-methionine biosynthesis IV (archaea): 1, 0
- ATP biosynthesis: 1, 0
- assimilatory sulfate reduction II: 1, 0
- iron reduction and absorption: 1, 0
- poly(ribitol phosphate) wall teichoic acid biosynthesis I (B. subtilis): 1, 0
- 4-aminophenol degradation: 1, 0
- pyrimidine deoxyribonucleosides salvage: 1, 0
- nitrogen fixation I (ferredoxin): 1, 0
- mevalonate pathway II (archaea): 1, 0

Biomass reaction Biomass Reaction: 0.4 Protein biosynthesis + 0.15 RNA transcription + 0.05 DNA replication + 0.05 Lipid + 0.2 Cell Wall polymer + 0.2 Cofactor Pool + 20 H2O + 20 ATP => Biomass + 20 ADP + 20 Phosphate